Intracellular demand in Synechococcus elongatus PCC 7942 = FACHB-805
Subsystem of iMS837_modified (MSBIDynamics/SE7942_beta_hydroxyaspartate_GEM), a genome-scale metabolic model of Synechococcus elongatus PCC 7942 = FACHB-805. It holds 10 reactions.
The model file names no subsystems; reactions are grouped by the subsystem or pathway that their identifiers have in BiGG, VMH, KEGG or MetaCyc, so a group may be only a fragment of its pathway.

Boundary reactions, cytosol, leaves the system: Hydrogen; Dialurate; CO; 5-Deoxy-D-ribose; S-Adenosyl-4-methylthio-2-oxobutanoate; Photon energy loss (heat/fluorescence); Succinate; 2-Oxoglutarate; Acetate; (R)-Lactate.